De Novo Triacylglycerol Biosynthesis TG(10:0/14:0/13:0) (SMP0026895, PW027770)

Organism: Homo sapiens
Category: Metabolic

Reactions:
1. NADH + Dihydroxyacetone phosphate + Hydrogen Ion => NAD + Glycerol 3-phosphate; catalyst: Glycerol-3-phosphate dehydrogenase [NAD(+)], cytoplasmic (GPD1)
2. Decanoyl-CoA + Glycerol 3-phosphate => Coenzyme A + LPA(10:0/0:0); catalyst: Glycerol-3-phosphate acyltransferase 1, mitochondrial (GPAM)
3. LPA(10:0/0:0) + Tetradecanoyl-CoA => Coenzyme A + PA(10:0/14:0); catalyst: 1-acyl-sn-glycerol-3-phosphate acyltransferase alpha (AGPAT1)
4. PA(10:0/14:0) + Water => DG(10:0/14:0/0:0) + Phosphate; catalyst: Phosphatidate phosphatase LPIN1 (LPIN1)
5. DG(10:0/14:0/0:0) + Tridecanoyl-CoA => Coenzyme A + TG(10:0/14:0/13:0); catalyst: Diacylglycerol O-acyltransferase 1 (DGAT1)

Linked pathways:
Glycolysis via Dihydroxyacetone phosphate

Proteins:
Glycerol-3-phosphate acyltransferase 1, mitochondrial (GPAM, Q9HCL2); Glycerol-3-phosphate dehydrogenase [NAD(+)], cytoplasmic (GPD1, P21695); 1-acyl-sn-glycerol-3-phosphate acyltransferase alpha (AGPAT1, Q99943); Diacylglycerol O-acyltransferase 1 (DGAT1, O75907); Phosphatidate phosphatase LPIN1 (LPIN1, Q14693)

Metabolites:
Coenzyme A; DG(10:0/14:0/0:0); Decanoyl-CoA; Dihydroxyacetone phosphate; Glycerol 3-phosphate; Hydrogen Ion; LPA(10:0/0:0); NAD; NADH; PA(10:0/14:0); Phosphate; TG(10:0/14:0/13:0); Tetradecanoyl-CoA; Tridecanoyl-CoA; Water

Description:
A triglyceride (TG, triacylglycerol, TAG, or triacylglyceride) is an ester derived from glycerol and three fatty acids. Triglycerides are the main constituents of body fat in humans and other animals, as well as vegetable fat. They are also present in the blood to enable the bidirectional transference of adipose fat and blood glucose from the liver, and are a major component of human skin oils. (Wikipedia) De novo biosynthesis of triglycerides is also known as the phosphatidic acid pathway, and it is mainly associated with the liver and adipose tissue. All membrane-localized enzymes are coloured dark green in the image. First, dihydroxyacetone phosphate (or glycerone phosphate) from glycolysis is used by the cytosolic enzyme glycerol-3-phosphate dehydrogenase [NAD(+)] to synthesize sn-glycerol 3-phosphate. Second, the mitochondrial outer membrane enzyme glycerol-3-phosphate acyltransferase esterifies an acyl-group to the sn-1 position of sn-glycerol 3-phosphate to form 1-acyl-sn-glycerol 3-phosphate (lysophosphatidic acid or LPA). The next three steps are localized to the endoplasmic reticulum membrane. The enzyme 1-acyl-sn-glycerol-3-phosphate acyltransferase converts LPA into phosphatidic acid (1,2-diacyl-sn-glycerol 3-phosphate) by esterifying an acyl-group to the sn-2 position of the glycerol backbone. Next, magnesium-dependent phosphatidate phosphatase catalyzes the conversion of phosphatidic acid into diacylglycerol. Last, the enzyme diacylglycerol O-acyltransferase synthesizes triacylglycerol from diacylglycerol and a fatty acyl-CoA.

References:
PMID 18238778, PMID 21873652, PMID 16214399, PMID 8944226, PMID 24549054, PMID 7772607, PMID 14702039, PMID 17974005